staphylopine biosynthesis in an organism or community that the file does not name
Subsystem of akk_GCF_026072915.1 (Zhangjyfree/fast-mic-manuscript), a genome-scale metabolic model of an organism or community that the file does not name. It holds 5 reactions and 3 genes.

1. glutamine racemase, EC 5.1.1.10, 5.1.1.1
   L-Glutamine <=> D-Glutamine  (cytosol)
   Genes: NZ_AP025943_1_2009 or NZ_AP025943_1_2188 or NZ_AP025943_1_2434
   KEGG R00579; MetaNetX MNXR106589

2. serine racemase, EC 5.1.1.10, 5.1.1.1
   L-Serine <=> D-Serine  (cytosol)
   Genes: NZ_AP025943_1_2009 or NZ_AP025943_1_2188 or NZ_AP025943_1_2434
   KEGG R00589; MetaNetX MNXR104348

3. ornithine racemase, EC 5.1.1.10, 5.1.1.1
   Ornithine <=> D-Ornithine  (cytosol)
   Genes: NZ_AP025943_1_2009 or NZ_AP025943_1_2188 or NZ_AP025943_1_2434
   KEGG R00672; MetaNetX MNXR106636

4. 2-Amino-3-mercaptopropionic acid racemase, EC 5.1.1.10, 5.1.1.1
   L-Cysteine <=> D-Cysteine  (cytosol)
   Genes: NZ_AP025943_1_2009 or NZ_AP025943_1_2188 or NZ_AP025943_1_2434
   KEGG R00903; MetaNetX MNXR106740

5. amino-acid racemase, EC 5.1.1.10, 5.1.1.1
   L-Amino acid <=> D-Amino acid  (cytosol)
   Genes: NZ_AP025943_1_2009 or NZ_AP025943_1_2188 or NZ_AP025943_1_2434
   KEGG R01265; MetaNetX MNXR106895